AGORA2 Bacillus cereus HuB5 5: Biosynthesis of 12-, 14- and 16-membered macrolides
Organism: Bacillus cereus HuB5 5
3 reactions and 2 genes.

- Avermectin B2b aglycone + S-Adenosyl-L-methionine <=> S-Adenosyl-L-homocysteine + Avermectin A2b aglycone + H+ in the cytosol. S-Adenosyl-L-methionine: Avermectin B2b aglycone methyltransferase, encoded by WP_000428841.1 or IGO_RS05220.
- Avermectin B1a aglycone + S-Adenosyl-L-methionine <=> S-Adenosyl-L-homocysteine + Avermectin A1a aglycone + H+ in the cytosol. S-Adenosyl-L-methionine: Avermectin B1a aglycone methyltransferase, encoded by WP_000428841.1 or IGO_RS05220.
- Avermectin B1b aglycone + S-Adenosyl-L-methionine <=> S-Adenosyl-L-homocysteine + Avermectin A1b aglycone + H+ in the cytosol. S-Adenosyl-L-methionine:  Avermectin B1b aglycone methyltransferase, encoded by IGO_RS05220 or WP_000428841.1.